Cardiolipin Biosynthesis CL(15:0/19:0/21:0/a-25:0) (SMP0222059)

Organism: Homo sapiens
Category: Metabolite Pathway / Metabolic

Description:
Cardiolipin (CL) is an important component of the inner mitochondrial membrane where it constitutes about 20% of the total lipid composition. It is essential for the optimal function of numerous enzymes that are involved in mitochondrial energy metabolism (Wikipedia). Cardiolipin biosynthesis occurs mainly in the mitochondria, but there also exists an alternative synthesis route for CDP-diacylglycerol that takes place in the endoplasmic reticulum. This second route may supplement this pathway. All membrane-localized enzymes are coloured dark green in the image. First, dihydroxyacetone phosphate (or glycerone phosphate) from glycolysis is used by the cytosolic enzyme glycerol-3-phosphate dehydrogenase [NAD(+)] to synthesize sn-glycerol 3-phosphate. Second, the mitochondrial outer membrane enzyme glycerol-3-phosphate acyltransferase esterifies an acyl-group to the sn-1 position of sn-glycerol 3-phosphate to form 1-acyl-sn-glycerol 3-phosphate (lysophosphatidic acid or LPA). Third, the enzyme 1-acyl-sn-glycerol-3-phosphate acyltransferase converts LPA into phosphatidic acid (PA or 1,2-diacyl-sn-glycerol 3-phosphate) by esterifying an acyl-group to the sn-2 position of the glycerol backbone. PA is then transferred to the inner mitochondrial membrane to continue cardiolipin synthesis. Fourth, magnesium-dependent phosphatidate cytidylyltransferase catalyzes the conversion of PA into CDP-diacylglycerol. Fifth, CDP-diacylglycerol--glycerol-3-phosphate 3-phosphatidyltransferase synthesizes phosphatidylglycerophosphate (PGP). Sixth, phosphatidylglycerophosphatase and protein-tyrosine phosphatase dephosphorylates PGP to form phosphatidylglycerol (PG). Last, cardiolipin synthase catalyzes the synthesis of cardiolipin by transferring a phosphatidyl group from a second CDP-diacylglycerol to PG. It requires a divalent metal cation cofactor.

Reactions among these elements:
1. Dihydroxyacetone phosphate + NADH => Glycerol 3-phosphate + NAD; catalyst: Glycerol-3-phosphate dehydrogenase [NAD(+)], cytoplasmic (GPD1)
2. CDP-DG(15:0/15:0) + Glycerol 3-phosphate => PGP(15:0/15:0) + Cytidine monophosphate; catalyst: CDP-diacylglycerol--glycerol-3-phosphate 3-phosphatidyltransferase, mitochondrial

Proteins:
Glycerol-3-phosphate dehydrogenase [NAD(+)], cytoplasmic (GPD1, P21695); 1-Acyl-sn-glycerol-3-phosphate acyltransferase epsilon (AGPAT5, Q9NUQ2); Phosphatidate cytidylyltransferase 2 (CDS2, O95674); CDP-diacylglycerol--glycerol-3-phosphate 3-phosphatidyltransferase, mitochondrial (PGS1, Q32NB8); Phosphatidylglycerophosphatase and protein-tyrosine phosphatase 1 (PTPMT1, Q8WUK0); Cardiolipin synthase (CRLS1, Q9UJA2); Glycerol-3-phosphate acyltransferase

Genes in the diagram:
GPAM

Metabolites:
CDP-DG(15:0/15:0); Coenzyme A; Cytidine monophosphate; Cytidine triphosphate; Dihydroxyacetone phosphate; Glycerol 3-phosphate; Hydrogen Ion; LysoPA(15:0/0:0); NAD; NADH; Oleoyl-CoA; PA(15:0/15:0); PG(16:0/16:0); PGP(15:0/15:0); Phosphate; Pyrophosphate; Tetradecanoyl-CoA ; Water

References:
PMID 16678169, PMID 21173190, PMID 22409430, PMID 18238778, PMID 16460752, PMID 24549054, PMID 7772607, PMID 14702039, PMID 17974005